Nucleotide metabolism - Streptomyces anulatus
KEGG pathway sanl01232
Organism: Streptomyces anulatus (Prokaryotes > Bacteria > Actinomycetota > Streptomyces)
Derived from the reference map by orthology, which does not show that the pathway is active here.
Only part of this genome's gene assignments is listed here.
Class: Pathway map

## Deoxyribonucleotide biosynthesis, ADP/GDP/CDP/UDP => dATP/dGTP/dCTP/dUTP (module M00053, complete in this genome)
Step 1: ADP => dADP. dADP + Thioredoxin disulfide + H2O <=> Thioredoxin + ADP (R02017, EC 1.17.4.1). Catalysed by ribonucleoside-diphosphate reductase alpha chain: KZO11_25460, KZO11_28500; ribonucleoside-diphosphate reductase beta chain: KZO11_25455.
Step 2: dADP <=> dATP. ATP + dADP <=> ADP + dATP (R01137, EC 2.7.4.6). Catalysed by nucleoside-diphosphate kinase: ndk (KZO11_10935).
Step 3: New starting compound: GDP => dGDP. dGDP + Thioredoxin disulfide + H2O <=> GDP + Thioredoxin (R02019, EC 1.17.4.1). Catalysed by ribonucleoside-diphosphate reductase alpha chain: KZO11_25460, KZO11_28500; ribonucleoside-diphosphate reductase beta chain: KZO11_25455.
Step 4: dGDP <=> dGTP. ATP + dGDP <=> ADP + dGTP (R01857, EC 2.7.4.6). Catalysed by nucleoside-diphosphate kinase: ndk.
Step 5: New starting compound: CDP => dCDP. dCDP + Thioredoxin disulfide + H2O <=> Thioredoxin + CDP (R02024, EC 1.17.4.1). Catalysed by ribonucleoside-diphosphate reductase alpha chain: KZO11_25460, KZO11_28500; ribonucleoside-diphosphate reductase beta chain: KZO11_25455.
Step 6: dCDP <=> dCTP. ATP + dCDP <=> ADP + dCTP (R02326, EC 2.7.4.6). Catalysed by nucleoside-diphosphate kinase: ndk.
Step 7: New starting compound: UDP <=> dUDP. dUDP + Thioredoxin disulfide + H2O <=> Thioredoxin + UDP (R02018, EC 1.17.4.1). Catalysed by ribonucleoside-diphosphate reductase alpha chain: KZO11_25460, KZO11_28500; ribonucleoside-diphosphate reductase beta chain: KZO11_25455.
Step 8: dUDP <=> dUTP. ATP + dUDP <=> ADP + dUTP (R02331, EC 2.7.4.6). Catalysed by nucleoside-diphosphate kinase: ndk.

## Pyrimidine deoxyribonucleotide biosynthesis, UDP => dTTP (module M00938, complete in this genome)
Step 1: UDP <=> dUDP. Reaction R02018 (KZO11_25460, KZO11_28500, KZO11_25455), as in step 7 of module M00053.
Step 2: dUDP <=> dUTP. Reaction R02331 (ndk), as in step 8 of module M00053.
Step 3: dUTP => dUMP. dUTP + H2O <=> dUMP + Diphosphate (R02100, EC 3.6.1.23). Catalysed by dUTP diphosphatase: dut (KZO11_28790).
Step 4: dUMP => dTMP. 5,10-Methylenetetrahydrofolate + dUMP + NADPH + H+ <=> Tetrahydrofolate + dTMP + NADP+ (R06613, EC 2.1.1.148). Catalysed by thymidylate synthase (FAD): thyX (KZO11_28205).
Step 5: dTMP => dTDP. ATP + dTMP <=> ADP + dTDP (R02094, EC 2.7.4.9). Catalysed by dTMP kinase: tmk (KZO11_20435).
Step 6: dTDP <=> dTTP. ATP + dTDP <=> ADP + dTTP (R02093, EC 2.7.4.6). Catalysed by nucleoside-diphosphate kinase: ndk.

## Guanine ribonucleotide biosynthesis, IMP => GDP,GTP (module M00050, complete in this genome)
Step 1: IMP => Xanthosine 5'-phosphate. IMP + NAD+ + H2O <=> Xanthosine 5'-phosphate + NADH + H+ (R01130, EC 1.1.1.205). Catalysed by IMP dehydrogenase: guaB (KZO11_23045), KZO11_23050.
Step 2: Xanthosine 5'-phosphate => GMP. ATP + Xanthosine 5'-phosphate + Ammonia <=> AMP + Diphosphate + GMP (R01230, EC 6.3.5.2). Catalysed by GMP synthase (glutamine-hydrolysing): guaA (KZO11_23110). Alternatively: ATP + Xanthosine 5'-phosphate + L-Glutamine + H2O <=> AMP + Diphosphate + GMP + L-Glutamate (R01231, EC 6.3.5.2). Catalysed by GMP synthase (glutamine-hydrolysing): guaA.
Step 3: GMP <=> GDP. ATP + GMP <=> ADP + GDP (R00332, EC 2.7.4.8). Catalysed by guanylate kinase: gmk (KZO11_04740).
Step 4: GDP <=> GTP. ATP + GDP <=> ADP + GTP (R00330, EC 2.7.4.6). Catalysed by nucleoside-diphosphate kinase: ndk.

## Pyrimidine ribonucleotide biosynthesis, UMP => UDP/UTP,CDP/CTP (module M00052, complete in this genome)
Step 1: UMP <=> UDP. ATP + UMP <=> ADP + UDP (R00158, EC 2.7.4.22). Catalysed by uridylate kinase: pyrH (KZO11_27700).
Step 2: UDP <=> UTP. ATP + UDP <=> ADP + UTP (R00156, EC 2.7.4.6). Catalysed by nucleoside-diphosphate kinase: ndk.
Step 3: UTP => CTP. ATP + UTP + Ammonia <=> ADP + Orthophosphate + CTP (R00571, EC 6.3.4.2). Catalysed by CTP synthase: KZO11_06390. Alternatively: ATP + UTP + L-Glutamine + H2O <=> ADP + Orthophosphate + CTP + L-Glutamate (R00573, EC 6.3.4.2). Catalysed by CTP synthase: KZO11_06390.
Step 4: CTP <=> CDP. ATP + CDP <=> ADP + CTP (R00570, EC 2.7.4.6). Catalysed by nucleoside-diphosphate kinase: ndk.

## Adenine ribonucleotide degradation, AMP => Urate (module M00958, complete in this genome)
Step 1: AMP => IMP. Reaction R00181.
Step 2: IMP => Inosine. IMP + H2O <=> Inosine + Orthophosphate (R01126, EC 3.1.3.5). Catalysed by 5'-nucleotidase: KZO11_01950, KZO11_16260; 5'-nucleotidase: KZO11_12305.
Step 3: From the substrate of step 1: AMP => Adenosine. AMP + H2O <=> Adenosine + Orthophosphate (R00183, EC 3.1.3.5). Catalysed by 5'-nucleotidase: KZO11_01950, KZO11_16260; 5'-nucleotidase: KZO11_12305.
Step 4: Adenosine => Inosine. Adenosine + H2O <=> Inosine + Ammonia (R01560, EC 3.5.4.4). Catalysed by adenosine deaminase: KZO11_22465, KZO11_23635; purine-nucleoside/S-methyl-5'-thioadenosine phosphorylase / adenosine deaminase: pgeF (KZO11_07955).
Step 5: Inosine <=> Hypoxanthine. Inosine + Orthophosphate <=> Hypoxanthine + alpha-D-Ribose 1-phosphate (R01863, EC 2.4.2.1). Catalysed by purine-nucleoside phosphorylase: KZO11_23715; purine-nucleoside/S-methyl-5'-thioadenosine phosphorylase / adenosine deaminase: pgeF.
Step 6: Hypoxanthine => Xanthine. Hypoxanthine + NAD+ + H2O <=> Xanthine + NADH + H+ (R01768, EC 1.17.1.4). Catalysed by xanthine dehydrogenase YagR molybdenum-binding subunit: KZO11_00920, KZO11_02765; xanthine dehydrogenase YagS FAD-binding subunit: KZO11_00925, KZO11_02770; xanthine dehydrogenase small subunit: KZO11_09840; xanthine dehydrogenase large subunit: xdhB (KZO11_09845); xanthine dehydrogenase YagT iron-sulfur-binding subunit: KZO11_00930, KZO11_02775.
Step 7: Xanthine => Urate. Xanthine + NAD+ + H2O <=> Urate + NADH + H+ (R02103, EC 1.17.1.4). Catalysed by xanthine dehydrogenase YagR molybdenum-binding subunit: KZO11_00920, KZO11_02765; xanthine dehydrogenase YagS FAD-binding subunit: KZO11_00925, KZO11_02770; xanthine dehydrogenase small subunit: KZO11_09840; xanthine dehydrogenase large subunit: xdhB; xanthine dehydrogenase YagT iron-sulfur-binding subunit: KZO11_00930, KZO11_02775.

## Adenine ribonucleotide biosynthesis, IMP => ADP,ATP (module M00049, complete in this genome)
Step 1: IMP => N6-(1,2-Dicarboxyethyl)-AMP. GTP + IMP + L-Aspartate <=> GDP + Orthophosphate + N6-(1,2-Dicarboxyethyl)-AMP (R01135, EC 6.3.4.4). Catalysed by adenylosuccinate synthase: KZO11_19305.
Step 2: N6-(1,2-Dicarboxyethyl)-AMP => AMP. N6-(1,2-Dicarboxyethyl)-AMP <=> Fumarate + AMP (R01083, EC 4.3.2.2). Catalysed by adenylosuccinate lyase: purB (KZO11_03725).
Step 3: AMP <=> ADP. ATP + AMP <=> 2 ADP (R00127, EC 2.7.4.3). Catalysed by adenylate kinase: KZO11_22695, KZO11_37630.
Step 4: ADP <=> ATP. ATP + NDP <=> ADP + Nucleoside triphosphate (R00331, EC 2.7.4.6). Catalysed by nucleoside-diphosphate kinase: ndk.

## Guanine ribonucleotide degradation, GMP => Urate (module M00959, partly present)
Step 1: GMP => Guanosine. GMP + H2O <=> Guanosine + Orthophosphate (R01227, EC 3.1.3.5). Catalysed by 5'-nucleotidase: KZO11_01950, KZO11_16260; 5'-nucleotidase: KZO11_12305.
Step 2: Guanosine <=> Guanine. Guanosine + Orthophosphate <=> Guanine + alpha-D-Ribose 1-phosphate (R02147, EC 2.4.2.1). Catalysed by purine-nucleoside phosphorylase: KZO11_23715; purine-nucleoside/S-methyl-5'-thioadenosine phosphorylase / adenosine deaminase: pgeF.
Step 3: Guanine => Xanthine. Reaction R01676.
Step 4: Xanthine => Urate. Reaction R02103 (KZO11_00920, KZO11_02765, KZO11_00925, KZO11_02770, KZO11_09840, xdhB, KZO11_00930, KZO11_02775), as in step 7 of module M00958.

## Further reactions
  Adenine <=> AMP. AMP + Diphosphate <=> Adenine + 5-Phospho-alpha-D-ribose 1-diphosphate (R00190, EC 2.4.2.7). Catalysed by adenine phosphoribosyltransferase: KZO11_04910.
  Adenine => Hypoxanthine. Adenine + H2O <=> Hypoxanthine + Ammonia (R01244, EC 3.5.4.2). Catalysed by adenine deaminase: KZO11_10565.
  Hypoxanthine => IMP. IMP + Diphosphate <=> Hypoxanthine + 5-Phospho-alpha-D-ribose 1-diphosphate (R01132, EC 2.4.2.8). Catalysed by hypoxanthine phosphoribosyltransferase: hpt (KZO11_15500).
  GMP => IMP. IMP + Ammonia + NADP+ <=> GMP + NADPH + H+ (R01134, EC 1.7.1.7). Catalysed by GMP reductase: KZO11_04685.
  dGTP => Deoxyguanosine. dGTP + H2O <=> Deoxyguanosine + Triphosphate (R01856, EC 3.1.5.1). Catalysed by dGTPase: KZO11_10195.
  dGMP => Deoxyguanosine. dGMP + H2O <=> Deoxyguanosine + Orthophosphate (R01968, EC 3.1.3.5). Catalysed by 5'-nucleotidase: KZO11_01950, KZO11_16260; 5'-nucleotidase: KZO11_12305.
  Deoxyguanosine <=> Guanine. Deoxyguanosine + Orthophosphate <=> Guanine + 2-Deoxy-D-ribose 1-phosphate (R01969, EC 2.4.2.1). Catalysed by purine-nucleoside phosphorylase: KZO11_23715.
  Guanine => GMP. GMP + Diphosphate <=> Guanine + 5-Phospho-alpha-D-ribose 1-diphosphate (R01229, EC 2.4.2.8). Catalysed by hypoxanthine phosphoribosyltransferase: hpt.
  dGMP <=> dGDP. ATP + dGMP <=> ADP + dGDP (R02090, EC 2.7.4.8). Catalysed by guanylate kinase: gmk.
  Cytosine => Uracil. Cytosine + H2O <=> Uracil + Ammonia (R00974, EC 3.5.4.1). Catalysed by cytosine/creatinine deaminase: KZO11_22410.
  Uracil => UMP. UMP + Diphosphate <=> Uracil + 5-Phospho-alpha-D-ribose 1-diphosphate (R00966, EC 2.4.2.9). Catalysed by uracil phosphoribosyltransferase: upp (KZO11_17095); pyrimidine operon attenuation protein / uracil phosphoribosyltransferase: pyrR (KZO11_04785).
  UMP => Uridine. UMP + H2O <=> Uridine + Orthophosphate (R00963, EC 3.1.3.5). Catalysed by 5'-nucleotidase: KZO11_01950, KZO11_16260; 5'-nucleotidase: KZO11_12305.
  CMP => Cytidine. CMP + H2O <=> Cytidine + Orthophosphate (R00511, EC 3.1.3.5). Catalysed by 5'-nucleotidase: KZO11_01950, KZO11_16260; 5'-nucleotidase: KZO11_12305.
  CMP <=> CDP. ATP + CMP <=> ADP + CDP (R00512, EC 2.7.4.25). Catalysed by CMP/dCMP kinase: cmk (KZO11_06300).
  Cytidine => Uridine. Cytidine + H2O <=> Uridine + Ammonia (R01878, EC 3.5.4.5). Catalysed by cytidine deaminase: KZO11_23585.
  dUMP => dUDP. ATP + dUMP <=> ADP + dUDP (R02098, EC 2.7.4.9). Catalysed by dTMP kinase: tmk.
  dUMP => Deoxyuridine. dUMP + H2O <=> Deoxyuridine + Orthophosphate (R02102, EC 3.1.3.5). Catalysed by 5'-nucleotidase: KZO11_01950, KZO11_16260; 5'-nucleotidase: KZO11_12305.
  Deoxyuridine => dUMP. ATP + Deoxyuridine <=> ADP + dUMP (R02099, EC 2.7.1.21). Catalysed by thymidine kinase: KZO11_28705.
  dCMP => Deoxycytidine. dCMP + H2O <=> Deoxycytidine + Orthophosphate (R01664, EC 3.1.3.5). Catalysed by 5'-nucleotidase: KZO11_01950, KZO11_16260; 5'-nucleotidase: KZO11_12305.
  dCMP <=> dCDP. ATP + dCMP <=> ADP + dCDP (R01665, EC 2.7.4.25). Catalysed by CMP/dCMP kinase: cmk.
  Deoxycytidine => Deoxyuridine. Deoxycytidine + H2O <=> Deoxyuridine + Ammonia (R02485, EC 3.5.4.5). Catalysed by cytidine deaminase: KZO11_23585.
  dCTP => dUTP. dCTP + H2O <=> dUTP + Ammonia (R02325, EC 3.5.4.13). Catalysed by dCTP deaminase: dcd (KZO11_19115).
  dTMP => Thymidine. dTMP + H2O <=> Thymidine + Orthophosphate (R01569, EC 3.1.3.5). Catalysed by 5'-nucleotidase: KZO11_01950, KZO11_16260; 5'-nucleotidase: KZO11_12305.
  Thymidine => dTMP. ATP + Thymidine <=> ADP + dTMP (R01567, EC 2.7.1.21). Catalysed by thymidine kinase: KZO11_28705.
  Thymidine <=> Thymine. Thymidine + Orthophosphate <=> Thymine + 2-Deoxy-D-ribose 1-phosphate (R01570, EC 2.4.2.4). Catalysed by thymidine phosphorylase: KZO11_23590.
  Adenosine <=> AMP. ATP + Adenosine <=> ADP + AMP (R00185, EC 2.7.1.20). Catalysed by adenosine kinase: KZO11_08330.
  Adenosine <=> Adenine. Adenosine + Orthophosphate <=> Adenine + alpha-D-Ribose 1-phosphate (R01561, EC 2.4.2.1). Catalysed by purine-nucleoside phosphorylase: KZO11_23715; purine-nucleoside/S-methyl-5'-thioadenosine phosphorylase / adenosine deaminase: pgeF.
  Xanthine => Xanthosine 5'-phosphate. Xanthosine 5'-phosphate + Diphosphate <=> Xanthine + 5-Phospho-alpha-D-ribose 1-diphosphate (R02142, EC 2.4.2.8). Catalysed by hypoxanthine phosphoribosyltransferase: hpt.
  Xanthosine 5'-phosphate => Xanthosine. Xanthosine 5'-phosphate + H2O <=> Xanthosine + Orthophosphate (R02719, EC 3.1.3.5). Catalysed by 5'-nucleotidase: KZO11_01950, KZO11_16260; 5'-nucleotidase: KZO11_12305.
  Xanthosine <=> Xanthine. Xanthosine + Orthophosphate <=> Xanthine + alpha-D-Ribose 1-phosphate (R02297, EC 2.4.2.1). Catalysed by purine-nucleoside phosphorylase: KZO11_23715.
  XTP => Xanthosine 5'-phosphate. XTP + H2O <=> Xanthosine 5'-phosphate + Diphosphate (R02720, EC 3.6.1.66). Catalysed by XTP/dITP diphosphohydrolase: rdgB (KZO11_12625).
  dIDP <=> dITP. ATP + dIDP <=> ADP + dITP (R03530, EC 2.7.4.6). Catalysed by nucleoside-diphosphate kinase: ndk.
  dITP => 2'-Deoxyinosine 5'-phosphate. dITP + H2O <=> 2'-Deoxyinosine 5'-phosphate + Diphosphate (R03531, EC 3.6.1.66). Catalysed by XTP/dITP diphosphohydrolase: rdgB.
  2'-Deoxyinosine 5'-phosphate => Deoxyinosine. 2'-Deoxyinosine 5'-phosphate + H2O <=> Deoxyinosine + Orthophosphate (R12958, EC 3.1.3.5). Catalysed by 5'-nucleotidase: KZO11_01950, KZO11_16260; 5'-nucleotidase: KZO11_12305.
  Deoxyinosine <=> Hypoxanthine. Deoxyinosine + Orthophosphate <=> Hypoxanthine + 2-Deoxy-D-ribose 1-phosphate (R02748, EC 2.4.2.1). Catalysed by purine-nucleoside phosphorylase: KZO11_23715.
  IDP <=> ITP. ATP + IDP <=> ADP + ITP (R00722, EC 2.7.4.6). Catalysed by nucleoside-diphosphate kinase: ndk.
  dAMP <=> dADP. ATP + dAMP <=> ADP + dADP (R01547, EC 2.7.4.3). Catalysed by adenylate kinase: KZO11_22695, KZO11_37630.
  dAMP => Deoxyadenosine. dAMP + H2O <=> Deoxyadenosine + Orthophosphate (R02088, EC 3.1.3.5). Catalysed by 5'-nucleotidase: KZO11_01950, KZO11_16260; 5'-nucleotidase: KZO11_12305.
  Deoxyadenosine => Deoxyinosine. Deoxyadenosine + H2O <=> Deoxyinosine + Ammonia (R02556, EC 3.5.4.4). Catalysed by adenosine deaminase: KZO11_22465, KZO11_23635.
  Deoxyadenosine <=> Adenine. Deoxyadenosine + Orthophosphate <=> Adenine + 2-Deoxy-D-ribose 1-phosphate (R02557, EC 2.4.2.1). Catalysed by purine-nucleoside phosphorylase: KZO11_23715.

## Modules complete in this genome
  Adenine ribonucleotide biosynthesis, IMP => ADP,ATP (M00049)
  Guanine ribonucleotide biosynthesis, IMP => GDP,GTP (M00050)
  Pyrimidine ribonucleotide biosynthesis, UMP => UDP/UTP,CDP/CTP (M00052)
  Deoxyribonucleotide biosynthesis, ADP/GDP/CDP/UDP => dATP/dGTP/dCTP/dUTP (M00053)
  Pyrimidine deoxyribonucleotide biosynthesis, UDP => dTTP (M00938)
  Adenine ribonucleotide degradation, AMP => Urate (M00958)
